tRNA methylation (yeast) in an organism or community that the file does not name
Subsystem of Mergem of draft translated to metanetx (mergem v1.1.0) (natJimenez/eukaryo_methods), a genome-scale metabolic model of an organism or community that the file does not name. It holds 15 reactions and 19 genes.
The model file names no subsystems; reactions are grouped by the subsystem or pathway that their identifiers have in BiGG, VMH, KEGG or MetaCyc, so a group may be only a fragment of its pathway.

- S-adenosyl-L-methionine + a cytosine34 in tRNA precursor → S-adenosyl-L-homocysteine + a 5 methylcytosine34 in tRNA precursor + H+ in the cytosol. tRNA (cytosine-5-)-methyltransferase, encoded by gp_EGW__ONE____ONE____SIX____ZERO____ZERO______FOUR____SIX______ONE__ or gp_EGW__ZERO____TWO____ZERO____FIVE____SIX______FOUR____SIX______ONE__ or gp_EGW__ZERO____TWO____ZERO____FOUR____SIX______FOUR____SIX______ONE__ or gp_EGV__NINE____SIX____SEVEN____SIX____THREE______FOUR____SIX______ONE__ or gp_EGV__NINE____FIVE____ZERO____ZERO____ZERO______FOUR____SIX______ONE__.
- S-adenosyl-L-methionine + a cytosine40 in tRNA precursor → S-adenosyl-L-homocysteine + a 5 methylcytosine40 in tRNA precursor + H+ in the cytosol. tRNA (cytosine-5-)-methyltransferase, encoded by gp_EGW__ONE____ONE____SIX____ZERO____ZERO______FOUR____SIX______ONE__ or gp_EGW__ZERO____TWO____ZERO____FIVE____SIX______FOUR____SIX______ONE__ or gp_EGW__ZERO____TWO____ZERO____FOUR____SIX______FOUR____SIX______ONE__ or gp_EGV__NINE____SIX____SEVEN____SIX____THREE______FOUR____SIX______ONE__ or gp_EGV__NINE____FIVE____ZERO____ZERO____ZERO______FOUR____SIX______ONE__.
- S-adenosyl-L-methionine + a cytosine48 in tRNA → S-adenosyl-L-homocysteine + a 5-methylcytosine48 in tRNA + H+ in the cytosol. tRNA (cytosine-5-)-methyltransferase, encoded by gp_EGW__ONE____ONE____SIX____ZERO____ZERO______FOUR____SIX______ONE__ or gp_EGW__ZERO____TWO____ZERO____FIVE____SIX______FOUR____SIX______ONE__ or gp_EGW__ZERO____TWO____ZERO____FOUR____SIX______FOUR____SIX______ONE__ or gp_EGV__NINE____SIX____SEVEN____SIX____THREE______FOUR____SIX______ONE__ or gp_EGV__NINE____FIVE____ZERO____ZERO____ZERO______FOUR____SIX______ONE__.
- S-adenosyl-L-methionine + a cytosine49 in tRNA → S-adenosyl-L-homocysteine + a 5-methylcytosine49 in tRNA + H+ in the cytosol. tRNA (cytosine-5-)-methyltransferase, encoded by gp_EGW__ONE____ONE____SIX____ZERO____ZERO______FOUR____SIX______ONE__ or gp_EGW__ZERO____TWO____ZERO____FIVE____SIX______FOUR____SIX______ONE__ or gp_EGW__ZERO____TWO____ZERO____FOUR____SIX______FOUR____SIX______ONE__ or gp_EGV__NINE____SIX____SEVEN____SIX____THREE______FOUR____SIX______ONE__ or gp_EGV__NINE____FIVE____ZERO____ZERO____ZERO______FOUR____SIX______ONE__.
- S-adenosyl-L-methionine + a guanosine34 in tRNA → a 2'-O-methylguanosine34 in tRNA + S-adenosyl-L-homocysteine + H+ in the cytosol. tRNA (cytidine32/guanosine34-2'-O)-methyltransferase, encoded by gp_EGW__ZERO____SIX____ONE____ONE____SIX______FOUR____SIX______ONE__.
- S-adenosyl-L-methionine + a uridine44 in tRNAser → a 2'-O-methyluridine44 in tRNAser + S-adenosyl-L-homocysteine + H+ in the cytosol. tRNASer (uridine44-2′-O)-methyltransferase, encoded by gp_EGV__NINE____ONE____FIVE____NINE____SIX______FOUR____SIX______ONE__ or gp_EGV__NINE____ONE____FIVE____NINE____EIGHT______FOUR____SIX______ONE__ or gp_EGV__NINE____ONE____FIVE____NINE____SEVEN______FOUR____SIX______ONE__.
- S-adenosyl-L-methionine + a guanine10 in tRNA → an N2-methylguanine10 in tRNA + S-adenosyl-L-homocysteine + H+ in the cytosol. tRNA (guanine10-N2)-monomethyltransferase, encoded by gp_EGW__ZERO____SIX____EIGHT____FOUR____NINE______FOUR____SIX______ONE__.
- S-adenosyl-L-methionine + a guanine26 in tRNA → an N2-methylguanine26 in tRNA + S-adenosyl-L-homocysteine + H+ in the cytosol. tRNA (guanine26-N2)-methyltransferase, encoded by gp_EGV__NINE____FOUR____FIVE____NINE____ZERO______FOUR____SIX______ONE__ or gp_EGW__ZERO____ZERO____SIX____TWO____THREE______FOUR____SIX______ONE__.
- S-adenosyl-L-methionine + an N2-methylguanine26 in tRNA → S-adenosyl-L-homocysteine + an N2dimethylguanine26 in tRNA + H+ in the cytosol. tRNA (N2-methylguanine26-N2)-methyltransferase, encoded by gp_EGV__NINE____FOUR____FIVE____NINE____ZERO______FOUR____SIX______ONE__ or gp_EGW__ZERO____ZERO____SIX____TWO____THREE______FOUR____SIX______ONE__.
- S-adenosyl-L-methionine + a carboxymethyluridine34 in tRNA → a 5-(2-methoxy-2-oxoethyl)uridine34 in tRNA + S-adenosyl-L-homocysteine in the cytosol. tRNA (carboxymethyluridine34-5-O)-methyltransferase, encoded by gp_EGW__ZERO____ONE____THREE____FIVE____THREE______FOUR____SIX______ONE__ or gp_EGV__NINE____SIX____FOUR____FOUR____FOUR______FOUR____SIX______ONE__.
- S-adenosyl-L-methionine + an adenine58 in tRNA → S-adenosyl-L-homocysteine + an N1-methyladenine58 in tRNA + H+ in the cytosol. tRNA (adenine58-N1)-methyltransferase, encoded by gp_EGV__NINE____FOUR____EIGHT____EIGHT____TWO______FOUR____SIX______ONE__.
- S-adenosyl-L-methionine + a cytidine4 in tRNAPro → S-adenosyl-L-homocysteine + a 2'-O-methylcytidine4 in tRNAPro + H+ in the cytosol. cytidine4 in tRNAPro 2'-O-methyltransferase, encoded by gp_EGW__ONE____FOUR____NINE____SIX____ZERO______FOUR____SIX______ONE__ or gp_EGW__ONE____FIVE____THREE____ONE____TWO______FOUR____SIX______ONE__.
- S-adenosyl-L-methionine + a cytidine4 in tRNAGly → S-adenosyl-L-homocysteine + a 2'-O-methylcytidine4 in tRNAGly(GCC) + H+ in the cytosol. cytidine4 in tRNAGly(GCC) 2'-O-methyltransferase, encoded by gp_EGW__ONE____FOUR____NINE____SIX____ZERO______FOUR____SIX______ONE__ or gp_EGW__ONE____FIVE____THREE____ONE____TWO______FOUR____SIX______ONE__.
- S-adenosyl-L-methionine + an adenosine4 in tRNAHis → S-adenosyl-L-homocysteine + a 2'-O-methyladenosine4 in tRNAHis + H+ in the cytosol. adenosine4 in tRNAHis 2'-O-methyltransferase, encoded by gp_EGW__ONE____FOUR____NINE____SIX____ZERO______FOUR____SIX______ONE__ or gp_EGW__ONE____FIVE____THREE____ONE____TWO______FOUR____SIX______ONE__.
- S-adenosyl-L-methionine + guanine37 in tRNAPhe → an N1-methylguanine37 in tRNAPhe + S-adenosyl-L-homocysteine + H+ in the cytosol. tRNA (guanine37-N1)-methyltransferase, encoded by gp_EGW__ONE____FOUR____ONE____ONE____THREE______FOUR____SIX______ONE__ or gp_EGV__NINE____EIGHT____ONE____ZERO____ZERO______FOUR____SIX______ONE__.